359787.11 (emmamglass/PATHGENN): One carbon pool by folate
Organism: Staphylococcus aureus subsp. aureus JH1
13 reactions and 10 genes.
The model file names no subsystems; reactions are grouped by the subsystem or pathway that their identifiers have in BiGG, VMH, KEGG or MetaCyc, so a group may be only a fragment of its pathway.
Identifiers like rum:CK1_06990 are KEGG genes, often of other species, which seem to stand in for this genome's matching genes.

- 5-Formyltetrahydrofolate + ATP => ADP + Phosphate + 5-10-Methenyltetrahydrofolate in the cytosol. 5-Formyltetrahydrofolate Cyclo-Ligase (EC 6.3.3.2), encoded by rum:CK1_06990 or sah:SaurJH1_1642.
- 10-Formyltetrahydrofolate + H+ <=> 5-10-Methenyltetrahydrofolate + H2O in the cytosol. Methenyltetrahydrofolate Cyclohydrolase (EC 3.5.4.9), encoded by sau:SA0915.
- NADPH + 5-10-Methenyltetrahydrofolate <=> 5-10-Methylenetetrahydrofolate + NADP in the cytosol. Methylenetetrahydrofolate Dehydrogenase (Nadp+) (EC 1.5.1.5), encoded by sau:SA0915.
- 2 H+ + Tetrahydrofolate + N-Formyl-GAR <=> H2O + 5-10-Methenyltetrahydrofolate + GAR in the cytosol. N2-Formyl-N1-(5-phospho-D-ribosyl)glycinamide formyltransferase (EC 2.1.2.2), encoded by sau:SA0924.
- H+ + 5-Formyltetrahydrofolate => H2O + 5-10-Methenyltetrahydrofolate in the cytosol. RXN-6321 (EC 2.1.2.10), encoded by sau:SA1367.
- ATP + Formate + Tetrahydrofolate <=> ADP + Phosphate + 10-Formyltetrahydrofolate in the cytosol. Formate--Tetrahydrofolate Ligase (EC 6.3.4.3), encoded by sau:SA1553.
- L-Methionyl-tRNA + 10-Formyltetrahydrofolate <=> N-Formylmethionyl-tRNA + H+ + Tetrahydrofolate in the cytosol. 10-Formyltetrahydrofolate:L-methionyl-tRNA N-formyltransferase (EC 2.1.2.9), encoded by eat:EAT1b_2867 or sau:SA1059 or esi:Exig_1926.
- Folate + 2 NADPH + 2 H+ <=> 2 NADP + Tetrahydrofolate in the cytosol. 5,6,7,8-Tetrahydrofolate:Nadp+ Oxidoreductase (EC 1.5.1.3), encoded by sau:SA1259.
- NADP + Tetrahydrofolate <=> NADPH + H+ + Dihydrofolate in the cytosol. 5,6,7,8-tetrahydrofolate:NADP+ oxidoreductase (EC 1.5.1.3), encoded by sau:SA1259.
- NAD + Dihydrofolate <=> NADH + H+ + Folate in the cytosol. Dihydrofolate:NAD+ oxidoreductase (EC 1.5.1.3), encoded by sau:SA1259.
- 2 NAD + Tetrahydrofolate <=> 2 NADH + 2 H+ + Folate in the cytosol. 5,6,7,8-Tetrahydrofolate:NAD+ oxidoreductase (EC 1.5.1.3), encoded by sau:SA1259.
- NADP + Dihydrofolate <=> NADPH + H+ + Folate in the cytosol. Dihydrofolate:NADP+ oxidoreductase (EC 1.5.1.3), encoded by sau:SA1259.
- NADH + H+ + Dihydrofolate <=> NAD + Tetrahydrofolate in the cytosol. 5,6,7,8-Tetrahydrofolate:NAD+ oxidoreductase (EC 1.5.1.3), encoded by sau:SA1259.